One subsystem of iYali4_cobra (edkerk/YarrowiaLipolytica-GEM), a genome-scale metabolic model of Yarrowia lipolytica CLIB122: 9 reactions and 40 genes.

1. ATP synthase, EC 3.6.3.14
   3 H+ [cytoplasm] + phosphate [mitochondrion] + ADP [mitochondrion] -> H2O [mitochondrion] + 2 H+ [mitochondrion] + ATP [mitochondrion]
   Genes: NP_075432 and NP_075433 and NP_075437 and YALI0F03179g and YALI0F02893g and YALI0D22022g and YALI0D12584g and YALI0D11814g and YALI0B06831g and YALI0F04774g and YALI0B03982g and YALI0D17490g and YALI0F20306g and YALI0E32164g

2. inorganic diphosphatase, EC 3.6.1.1
   H2O + diphosphate -> H+ + 2 phosphate  (cytoplasm)
   Genes: YALI0C11803g or YALI0F13541g

3. inorganic diphosphatase, EC 3.6.1.1
   H2O + diphosphate -> H+ + 2 phosphate  (mitochondrion)
   Genes: YALI0C11803g or YALI0F13541g

4. NADH dehydrogenase, cytosolic/mitochondrial, EC 1.6.5.9
   H+ [cytoplasm] + NADH [cytoplasm] + ubiquinone-6 [mitochondrion] -> NAD [cytoplasm] + ubiquinol-6 [mitochondrion]
   Genes: YALI0F25135g

5. NADH:ubiquinone oxidoreductase, EC 1.6.5.9
   H+ + NADH + ubiquinone-6 -> NAD + ubiquinol-6  (mitochondrion)
   Genes: YALI0F25135g

6. NADH dehydrogenase (complex I), EC 1.6.5.3
   5 H+ [mitochondrion] + NADH [mitochondrion] + ubiquinone-6 [mitochondrion] -> 4 H+ [cytoplasm] + NAD [mitochondrion] + ubiquinol-6 [mitochondrion]

7. ferrocytochrome-c:hydrogen-peroxide oxidoreductase, EC 1.11.1.5
   2 ferrocytochrome c + hydrogen peroxide -> 2 ferricytochrome c + 2 H2O  (mitochondrion)
   Genes: YALI0D09273g and YALI0F20504g

8. ferrocytochrome-c:oxygen oxidoreductase, EC 1.10.2.2
   2 ferricytochrome c [mitochondrion] + 2 H+ [mitochondrion] + ubiquinol-6 [mitochondrion] -> 2 ferrocytochrome c [mitochondrion] + 4 H+ [cytoplasm] + ubiquinone-6 [mitochondrion]
   Genes: NP_075443 and YALI0A14806g and YALI0E34037g and YALI0A02915g and YALI0F24673g and YALI0B01540g and YALI0C12210g and YALI0F01771g and YALI0A17468g and YALI0F08613g and YALI0D09273g

9. ferrocytochrome-c:oxygen oxidoreductase, EC 1.9.3.1
   2 ferrocytochrome c [mitochondrion] + 4 H+ [mitochondrion] + 0.5 oxygen [mitochondrion] -> 2 ferricytochrome c [mitochondrion] + 2 H+ [cytoplasm] + H2O [mitochondrion]
   Genes: YALI0D18568g and NP_075438 and NP_075434 and YALI0F04114g and YALI0E19723g and YALI0F03201g and YALI0E10144g and YALI0E16709g and YALI0F04103g and YALI0E12628g and YALI0D09273g and YALI0F03567g

Genes: NP_075432, NP_075433, NP_075437, YALI0F03179g, YALI0F02893g, YALI0D22022g, YALI0D12584g, YALI0D11814g, YALI0B06831g, YALI0F04774g, YALI0B03982g, YALI0D17490g, YALI0F20306g, YALI0E32164g, YALI0D09273g, YALI0F20504g, YALI0D18568g, NP_075438, NP_075434, YALI0F04114g, YALI0E19723g, YALI0F03201g, YALI0E10144g, YALI0E16709g, YALI0F04103g, YALI0E12628g, YALI0F03567g, NP_075443, YALI0A14806g, YALI0E34037g, YALI0A02915g, YALI0F24673g, YALI0B01540g, YALI0C12210g, YALI0F01771g, YALI0A17468g, YALI0F08613g, YALI0C11803g, YALI0F13541g, YALI0F25135g

Subsystem: Oxidative phosphorylation